Organism: Bos taurus
Category: Metabolic

Description
A triglyceride (TG, triacylglycerol, TAG, or triacylglyceride) is an ester derived from glycerol and three fatty acids. Triglycerides are the main constituents of body fat in humans and other animals, as well as vegetable fat. They are also present in the blood to enable the bidirectional transference of adipose fat and blood glucose from the liver, and are a major component of human skin oils (Wikipedia). De novo biosynthesis of triglycerides is also known as the phosphatidic acid pathway, and it is mainly associated with the liver and adipose tissue. All membrane-localized enzymes are coloured dark green in the image. First, dihydroxyacetone phosphate (or glycerone phosphate) from glycolysis is used by the cytosolic enzyme glycerol-3-phosphate dehydrogenase [NAD(+)] to synthesize sn-glycerol 3-phosphate. Second, the mitochondrial outer membrane enzyme glycerol-3-phosphate acyltransferase esterifies an acyl-group to the sn-1 position of sn-glycerol 3-phosphate to form 1-acyl-sn-glycerol 3-phosphate (lysophosphatidic acid or LPA). The next three steps are localized to the endoplasmic reticulum membrane. The enzyme 1-acyl-sn-glycerol-3-phosphate acyltransferase converts LPA into phosphatidic acid (1,2-diacyl-sn-glycerol 3-phosphate) by esterifying an acyl-group to the sn-2 position of the glycerol backbone. Next, magnesium-dependent phosphatidate phosphatase catalyzes the conversion of phosphatidic acid into diacylglycerol. Last, the enzyme diacylglycerol O-acyltransferase synthesizes triacylglycerol from diacylglycerol and a fatty acyl-CoA.

Reactions
1. NADH + Dihydroxyacetone phosphate + Hydrogen Ion => NAD + Glycerol 3-phosphate; catalyst: Glycerol-3-phosphate dehydrogenase [NAD(+)], cytoplasmic (GPD1)
2. Decanoyl-CoA + Glycerol 3-phosphate => Coenzyme A + LPA(10:0/0:0); catalyst: Dihydroxyacetone phosphate acyltransferase (GNPAT)
3. Transport: LPA(10:0/0:0) [Mitochondrial Outer Membrane] => LPA(10:0/0:0) [Endoplasmic Reticulum Membrane]
4. LPA(10:0/0:0) + Isotetradecanoyl-CoA => Coenzyme A + PA(10:0/i-14:0); catalyst: 1-acyl-sn-glycerol-3-phosphate acyltransferase alpha (AGPAT1)
5. Water + PA(10:0/i-14:0) => DG(10:0/i-14:0/0:0) + Phosphate; catalyst: Lipin 1 (LPIN1)
6. DG(10:0/i-14:0/0:0) + Isoheptadecanoyl-CoA => Coenzyme A + TG(10:0/i-14:0/i-17:0); catalyst: Diacylglycerol O-acyltransferase 1 (DGAT1)

Linked pathways
Glycolysis via Dihydroxyacetone phosphate

Proteins
Glycerol-3-phosphate dehydrogenase [NAD(+)], cytoplasmic (GPD1, Q5EA88); Dihydroxyacetone phosphate acyltransferase (GNPAT, A4IF87); Lipin 1 (LPIN1, E1BPE8); Diacylglycerol O-acyltransferase 1 (DGAT1, Q8MK44); 1-acyl-sn-glycerol-3-phosphate acyltransferase alpha (AGPAT1, Q95JH2)

Metabolites
Coenzyme A; DG(10:0/i-14:0/0:0); Decanoyl-CoA; Dihydroxyacetone phosphate; Glycerol 3-phosphate; Hydrogen Ion; Isoheptadecanoyl-CoA; Isotetradecanoyl-CoA; LPA(10:0/0:0); NAD; NADH; PA(10:0/i-14:0); Phosphate; TG(10:0/i-14:0/i-17:0); Water

Pathway: De Novo Triacylglycerol Biosynthesis TG(10:0/i-14:0/i-17:0) (SMP0108867, PW109910)